One subsystem of AGORA2 Escherichia coli KTE146, a genome-scale metabolic model of Escherichia coli KTE146, version 2.01: 26 reactions and 40 genes.

1. aconitase (half-reaction A, Citrate hydro-lyase), EC 4.2.1.3
   Citrate <=> cis-Aconitate + H2O  (cytosol)
   Genes: A311_RS20865 or ((WP_001602338.1 or A311_RS14775) and A311_RS14775)

2. aconitase (half-reaction B, Isocitrate hydro-lyase), EC 4.2.1.3
   cis-Aconitate + H2O <=> Isocitrate  (cytosol)
   Genes: A311_RS20865 or (A311_RS14775 and (A311_RS14775 or WP_001602338.1))

3. isocitrate dehydrogenase NAD irreversible
   Isocitrate + NAD+ => 2-Oxoglutarate + CO2 + NADH  (cytosol)

4. 2-oxoglutarate dehydrogenase, EC 1.2.4.2
   2-Oxoglutarate + H+ + Thiamine diphosphate => 3-Carboxy-1-hydroxypropyl-ThPP + CO2  (cytosol)
   Genes: 1182725.3.1295_11.peg or 1182725.3.1296_12.peg or 1182725.3.658_13.peg

5. 3-Carboxy-1-hydroxypropyl-ThPP:lipoamide, EC 1.2.4.2
   3-Carboxy-1-hydroxypropyl-ThPP + lipoamide <=> S-Succinyldihydrolipoamide + Thiamine diphosphate  (cytosol)
   Genes: 1182725.3.1295_11.peg or 1182725.3.1296_12.peg or 1182725.3.658_13.peg

6. Isocitrate Dehydrogenase (NADP), EC 1.1.1.42
   Isocitrate + NADP+ => 2-Oxoglutarate + CO2 + NADPH  (cytosol)
   Genes: 1182725.3.1823_7.peg

7. Isocitrate lyase, EC 4.1.3.1
   Isocitrate => glyoxylate + Succinate  (cytosol)
   Genes: 1182725.3.40_41.peg

8. succinate dehydrogenase
   FAD + Succinate => FADH2 + Fumarate  (cytosol)

9. fumarate reductase, EC 1.3.99.1
   Fumarate + Menaquinol 8 => Menaquinone 8 + Succinate  (cytosol)
   Genes: 1182725.3.299_26.peg or 1182725.3.300_24.peg

10. Malate dehydrogenase (menaquinone 8 as acceptor), EC 1.1.5.4
   L-malate + Menaquinone 8 => Menaquinol 8 + Oxaloacetate  (cytosol)
   Genes: 1182725.3.2913_40.peg

11. Malate Dehydrogenase, EC 1.1.1.299, 1.1.1.37
   L-malate + NAD+ <=> H+ + NADH + Oxaloacetate  (cytosol)
   Genes: 1182725.3.1447_38.peg or 1182725.3.4266_38.peg

12. ITP oxaloacetate carboxy lyase adding ITP phosphoenolpyruvate forming, irreversible
   ITP(3-) + Oxaloacetate => CO2 + IDP(3-) + Phosphoenolpyruvate  (cytosol)
   Genes: A311_RS01875

13. Oxaloacetate synthase, reversible, EC 2.3.3.1, 2.3.3.3, 4.1.3.7
   Citrate + CoA + H+ <=> Acetyl-CoA + H2O + Oxaloacetate  (cytosol)
   Genes: 1182725.3.1289.peg

14. phosphoenolpyruvate carboxykinase, EC 4.1.1.49
   ATP + Oxaloacetate => ADP + CO2 + Phosphoenolpyruvate  (cytosol)
   Genes: A311_RS03190

15. succinate dehydrogenase (irreversible) (menaquinone8)
   Menaquinone 8 + Succinate => Fumarate + Menaquinol 8  (cytosol)
   Genes: 1182725.3.1290_29.peg or 1182725.3.1291_33.peg

16. fumarate reductase, EC 1.3.99.1
   2-Demethylmenaquinol 8 + Fumarate => 2-Demethylmenaquinone 8 + Succinate  (cytosol)
   Genes: 1182725.3.299_26.peg or 1182725.3.300_24.peg

17. succinate dehydrogenase (irreversible), EC 1.3.5.2
   Ubiquinone-8 + Succinate => Fumarate + Ubiquinol-8  (cytosol)
   Genes: 1182725.3.1290_29.peg or 1182725.3.1291_33.peg

18. fumarate reductase, EC 1.3.99.1
   Fumarate + Ubiquinol-8 => Ubiquinone-8 + Succinate  (cytosol)

19. succinyl-CoA synthetase (ADP-forming), EC 6.2.1.5
   ATP + CoA + Succinate <=> ADP + phosphate + Succinyl-CoA  (cytosol)
   Genes: 1182725.3.1297_21.peg or 1182725.3.1298_20.peg

20. succinyl-CoA:enzyme N6-(dihydrolipoyl)lysine S-succinyltransferase, irreversible
   dihydrolipoamide + Succinyl-CoA => S-Succinyldihydrolipoamide + CoA  (cytosol)
   Genes: 1182725.3.1295_11.peg or 1182725.3.1296_12.peg or 1182725.3.658_13.peg

21. Fumarase, EC 4.2.1.2
   Fumarate + H2O <=> L-malate  (cytosol)
   Genes: 1182725.3.1302_37.peg or 1182725.3.160_34.peg or 1182725.3.2293_36.peg or 1182725.3.2294_34.peg or 1182725.3.284_36.peg

22. (S)-Malate:FAD oxidoreductase, irreversible
   FAD + L-malate => FADH2 + Oxaloacetate  (cytosol)
   Genes: A311_RS10200 or WP_000758063.1

23. Malate dehydrogenase (ubiquinone 8 as acceptor), EC 1.1.5.4
   L-malate + Ubiquinone-8 => Oxaloacetate + Ubiquinol-8  (cytosol)
   Genes: 1182725.3.2913_40.peg

24. malic enzyme (NAD), EC 1.1.1.38
   L-malate + NAD+ => CO2 + NADH + Pyruvate  (cytosol)
   Genes: WP_000433464.1 or A311_RS13720

25. Citrate Lyase, EC 4.1.3.6
   Citrate => Acetate + Oxaloacetate  (cytosol)
   Genes: A311_RS18410 or (A311_RS18415 or WP_001601865.1) or A311_RS18405

26. succinate dehyrdogenase, EC 1.3.99.1
   FADH2 + Ubiquinone-8 <=> FAD + Ubiquinol-8  (cytosol)
   Genes: ((A311_RS17915 or A311_RS22530 or WP_000775540.1) and (A311_RS17910 or A311_RS22535)) or A311_RS17925 or A311_RS17920

Subsystem: Citric acid cycle